Biosynthesis of amino acids - Bacillus anthracis A0248
KEGG pathway bai01230
Organism: Bacillus anthracis A0248 (Prokaryotes > Bacteria > Bacilli > Bacillus)
The steps and any description are KEGG's general ones. This genome's genes are matched to them by orthology.
Class: Pathway map

This map presents a modular architecture of the biosynthesis pathways of twenty amino acids, which may be viewed as consisting of the core part and its extensions. The core part is the KEGG module for conversion of three-carbon compounds from glyceraldehyde-3P to pyruvate, together with the pathways around serine and glycine. This KEGG module is the most conserved one in the KEGG MODULE database and is found in almost all the completely sequenced genomes. The extensions are the pathways containing the reaction modules RM001, RM033, RM032, and RM002 for biosynthesis of branched-chain amino acids (left) and basic amino acids (bottom), and the pathways for biosynthesis of histidine and aromatic amino acids (top right). It is interesting to note that the so-called essential amino acids that cannot be synthesized in human and other organisms generally appear in these extensions. Furthermore, the bottom extension of basic amino acids appears to be most divergent containing multiple pathways for lysine biosynthesis and multiple gene sets for arginine biosynthesis.

Valine/isoleucine biosynthesis, pyruvate => valine / 2-oxobutanoate => isoleucine (module M00019, complete in this genome)
1. Pyruvate => (S)-2-Acetolactate. (S)-2-Acetolactate + CO2 <=> 2 Pyruvate (R00226, EC 2.2.1.6). Catalysed by acetolactate synthase I/II/III large subunit: alsS (BAA_0972), ilvB (BAA_1484), ilvB2 (BAA_1919); acetolactate synthase I/III small subunit: ilvN (BAA_1485), BAA_1920.
2. (S)-2-Acetolactate <=> 3-Hydroxy-3-methyl-2-oxobutanoic acid (R05071, EC 1.1.1.86). Catalysed by ketol-acid reductoisomerase: ilvC1 (BAA_1486), ilvC2 (BAA_1921).
3. 3-Hydroxy-3-methyl-2-oxobutanoic acid => (R)-2,3-Dihydroxy-3-methylbutanoate. (R)-2,3-Dihydroxy-3-methylbutanoate + NADP+ <=> 3-Hydroxy-3-methyl-2-oxobutanoic acid + NADPH + H+ (R04440, EC 1.1.1.86). Catalysed by ketol-acid reductoisomerase: ilvC1, ilvC2.
  Alternative to steps 2-3: (S)-2-Acetolactate => (R)-2,3-Dihydroxy-3-methylbutanoate. (R)-2,3-Dihydroxy-3-methylbutanoate + NADP+ <=> (S)-2-Acetolactate + NADPH + H+ (R04439, EC 1.1.1.86). Catalysed by ketol-acid reductoisomerase: ilvC1, ilvC2.
4. (R)-2,3-Dihydroxy-3-methylbutanoate => 3-Methyl-2-oxobutanoic acid. (R)-2,3-Dihydroxy-3-methylbutanoate <=> 3-Methyl-2-oxobutanoic acid + H2O (R04441, EC 4.2.1.9). Catalysed by dihydroxy-acid dehydratase: ilvD (BAA_1922).
5. 3-Methyl-2-oxobutanoic acid <=> L-Valine. L-Valine + 2-Oxoglutarate <=> 3-Methyl-2-oxobutanoic acid + L-Glutamate (R01214, EC 2.6.1.42). Catalysed by branched-chain amino acid aminotransferase: ilvE1 (BAA_1483), ilvE2 (BAA_1918).
6. New starting compound: 2-Oxobutanoate => (S)-2-Aceto-2-hydroxybutanoate. Pyruvate + 2-Oxobutanoate <=> (S)-2-Aceto-2-hydroxybutanoate + CO2 (R08648, EC 2.2.1.6). Catalysed by acetolactate synthase I/II/III large subunit: alsS, ilvB, ilvB2; acetolactate synthase I/III small subunit: ilvN, BAA_1920.
7. (S)-2-Aceto-2-hydroxybutanoate <=> (R)-3-Hydroxy-3-methyl-2-oxopentanoate (R05069, EC 1.1.1.86). Catalysed by ketol-acid reductoisomerase: ilvC1, ilvC2.
8. (R)-3-Hydroxy-3-methyl-2-oxopentanoate => (R)-2,3-Dihydroxy-3-methylpentanoate. (R)-2,3-Dihydroxy-3-methylpentanoate + NADP+ <=> (R)-3-Hydroxy-3-methyl-2-oxopentanoate + NADPH + H+ (R05068, EC 1.1.1.86). Catalysed by ketol-acid reductoisomerase: ilvC1, ilvC2.
9. (R)-2,3-Dihydroxy-3-methylpentanoate => (S)-3-Methyl-2-oxopentanoic acid. (R)-2,3-Dihydroxy-3-methylpentanoate <=> (S)-3-Methyl-2-oxopentanoic acid + H2O (R05070, EC 4.2.1.9). Catalysed by dihydroxy-acid dehydratase: ilvD.
10. (S)-3-Methyl-2-oxopentanoic acid <=> L-Isoleucine. L-Isoleucine + 2-Oxoglutarate <=> (S)-3-Methyl-2-oxopentanoic acid + L-Glutamate (R02199, EC 2.6.1.42). Catalysed by branched-chain amino acid aminotransferase: ilvE1, ilvE2.

Lysine biosynthesis, acetyl-DAP pathway, aspartate => lysine (module M00525, complete in this genome)
1. L-Aspartate => 4-Phospho-L-aspartate. ATP + L-Aspartate <=> ADP + 4-Phospho-L-aspartate (R00480, EC 2.7.2.4). Catalysed by aspartate kinase: dapG1 (BAA_1880), dapG2 (BAA_3962).
2. 4-Phospho-L-aspartate => L-Aspartate 4-semialdehyde. L-Aspartate 4-semialdehyde + Orthophosphate + NADP+ <=> 4-Phospho-L-aspartate + NADPH + H+ (R02291, EC 1.2.1.11). Catalysed by aspartate-semialdehyde dehydrogenase: asd1 (BAA_2494), asd2 (BAA_3963).
3. L-Aspartate 4-semialdehyde => (2S,4S)-4-Hydroxy-2,3,4,5-tetrahydrodipicolinate. L-Aspartate 4-semialdehyde + Pyruvate <=> (2S,4S)-4-Hydroxy-2,3,4,5-tetrahydrodipicolinate + H2O (R10147, EC 4.3.3.7). Catalysed by 4-hydroxy-tetrahydrodipicolinate synthase: dapA1 (BAA_2894), dapA2 (BAA_3961).
4. (2S,4S)-4-Hydroxy-2,3,4,5-tetrahydrodipicolinate => 2,3,4,5-Tetrahydrodipicolinate. 2,3,4,5-Tetrahydrodipicolinate + NAD+ + H2O <=> (2S,4S)-4-Hydroxy-2,3,4,5-tetrahydrodipicolinate + NADH + H+ (R04198, EC 1.17.1.8). Catalysed by 4-hydroxy-tetrahydrodipicolinate reductase: dapB (BAA_1622). Alternatively: 2,3,4,5-Tetrahydrodipicolinate + NADP+ + H2O <=> (2S,4S)-4-Hydroxy-2,3,4,5-tetrahydrodipicolinate + NADPH + H+ (R04199, EC 1.17.1.8). Catalysed by 4-hydroxy-tetrahydrodipicolinate reductase: dapB.
5. 2,3,4,5-Tetrahydrodipicolinate => N-Acetyl-L-2-amino-6-oxopimelate. 2,3,4,5-Tetrahydrodipicolinate + Acetyl-CoA + H2O <=> N-Acetyl-L-2-amino-6-oxopimelate + CoA (R04364, EC 2.3.1.89). Catalysed by tetrahydrodipicolinate N-acetyltransferase: BAA_4216.
6. N-Acetyl-L-2-amino-6-oxopimelate => N6-Acetyl-LL-2,6-diaminoheptanedioate. N6-Acetyl-LL-2,6-diaminoheptanedioate + 2-Oxoglutarate <=> N-Acetyl-L-2-amino-6-oxopimelate + L-Glutamate (R04467, EC 2.6.1.-). Catalysed by aminotransferase: BAA_4247.
7. N6-Acetyl-LL-2,6-diaminoheptanedioate => LL-2,6-Diaminoheptanedioate. N6-Acetyl-LL-2,6-diaminoheptanedioate + H2O <=> Acetate + LL-2,6-Diaminoheptanedioate (R02733, EC 3.5.1.47). Catalysed by N-acetyldiaminopimelate deacetylase: BAA_4215.
8. LL-2,6-Diaminoheptanedioate <=> meso-2,6-Diaminoheptanedioate (R02735, EC 5.1.1.7). Catalysed by diaminopimelate epimerase: dapF (BAA_5207).
9. meso-2,6-Diaminoheptanedioate => L-Lysine. meso-2,6-Diaminoheptanedioate <=> L-Lysine + CO2 (R00451, EC 4.1.1.20). Catalysed by diaminopimelate decarboxylase: lysA (BAA_1507).

Methionine biosynthesis, aspartate => homoserine => methionine (module M00017, complete in this genome)
1. L-Aspartate => 4-Phospho-L-aspartate. Reaction R00480 (dapG1, dapG2), as in step 1 of module M00525.
2. 4-Phospho-L-aspartate => L-Aspartate 4-semialdehyde. Reaction R02291 (asd1, asd2), as in step 2 of module M00525.
3. L-Aspartate 4-semialdehyde => L-Homoserine. L-Homoserine + NAD+ <=> L-Aspartate 4-semialdehyde + NADH + H+ (R01773, EC 1.1.1.3). Catalysed by homoserine dehydrogenase: hom1 (BAA_2036), BAA_2671, hom2 (BAA_5681). Alternatively: L-Homoserine + NADP+ <=> L-Aspartate 4-semialdehyde + NADPH + H+ (R01775, EC 1.1.1.3). Catalysed by homoserine dehydrogenase: hom1, BAA_2671, hom2.
4. L-Homoserine => O-Succinyl-L-homoserine. Succinyl-CoA + L-Homoserine <=> CoA + O-Succinyl-L-homoserine (R01777, EC 2.3.1.46). Catalysed by homoserine O-acetyltransferase/O-succinyltransferase: BAA_4994; homoserine O-succinyltransferase/O-acetyltransferase: metA (BAA_5682).
5. O-Succinyl-L-homoserine => L-Cystathionine. O-Succinyl-L-homoserine + L-Cysteine <=> L-Cystathionine + Succinate (R03260, EC 2.5.1.48). Catalysed by cystathionine gamma-synthase: metI (BAA_4499).
6. From the product of step 3: L-Homoserine => O-Phospho-L-homoserine. ATP + L-Homoserine <=> ADP + O-Phospho-L-homoserine (R01771, EC 2.7.1.39). Catalysed by homoserine kinase: thrB (BAA_2038).
7. O-Phospho-L-homoserine => L-Cystathionine. Reaction R13363. No gene is listed for this step.
8. L-Cystathionine => L-Homocysteine. L-Cystathionine + H2O <=> L-Homocysteine + Ammonia + Pyruvate (R01286, EC 4.4.1.13). Catalysed by cysteine-S-conjugate beta-lyase: BAA_4500; cysteine-S-conjugate beta-lyase: BAA_5174.
9. L-Homocysteine => L-Methionine. 5-Methyltetrahydrofolate + L-Homocysteine <=> Tetrahydrofolate + L-Methionine (R00946, EC 2.1.1.13). Catalysed by 5-methyltetrahydrofolate--homocysteine methyltransferase: metH (BAA_4495); methionine synthase / methylenetetrahydrofolate reductase (NADH): BAA_4496. Alternatively: 5-Methyltetrahydropteroyltri-L-glutamate + L-Homocysteine <=> Tetrahydropteroyltri-L-glutamate + L-Methionine (R04405, EC 2.1.1.14). Catalysed by 5-methyltetrahydropteroyltriglutamate--homocysteine methyltransferase: metE (BAA_4241).

Shikimate pathway, phosphoenolpyruvate + erythrose-4P => chorismate (module M00022, complete in this genome)
1. Phosphoenolpyruvate + D-Erythrose 4-phosphate => 2-Dehydro-3-deoxy-D-arabino-heptonate 7-phosphate. Phosphoenolpyruvate + D-Erythrose 4-phosphate + H2O <=> 2-Dehydro-3-deoxy-D-arabino-heptonate 7-phosphate + Orthophosphate (R01826, EC 2.5.1.54). Catalysed by 3-deoxy-7-phosphoheptulonate synthase / chorismate mutase: BAA_3012.
2. 2-Dehydro-3-deoxy-D-arabino-heptonate 7-phosphate => 3-Dehydroquinate. 2-Dehydro-3-deoxy-D-arabino-heptonate 7-phosphate <=> 3-Dehydroquinate + Orthophosphate (R03083, EC 4.2.3.4). Catalysed by 3-dehydroquinate synthase: aroB (BAA_1607).
3. 3-Dehydroquinate => 3-Dehydroshikimate. 3-Dehydroquinate <=> 3-Dehydroshikimate + H2O (R03084, EC 4.2.1.10). Catalysed by 3-dehydroquinate dehydratase II: aroQ (BAA_4439).
4. 3-Dehydroshikimate => Shikimate. Shikimate + NADP+ <=> 3-Dehydroshikimate + NADPH + H+ (R02413, EC 1.1.1.25). Catalysed by shikimate dehydrogenase: aroE (BAA_4579).
5. Shikimate => Shikimate 3-phosphate. ATP + Shikimate <=> ADP + Shikimate 3-phosphate (R02412, EC 2.7.1.71). Catalysed by shikimate kinase: aroK (BAA_4475).
6. Shikimate 3-phosphate => 5-O-(1-Carboxyvinyl)-3-phosphoshikimate. Phosphoenolpyruvate + Shikimate 3-phosphate <=> Orthophosphate + 5-O-(1-Carboxyvinyl)-3-phosphoshikimate (R03460, EC 2.5.1.19). Catalysed by 3-phosphoshikimate 1-carboxyvinyltransferase: aroA (BAA_3008).
7. 5-O-(1-Carboxyvinyl)-3-phosphoshikimate => Chorismate. 5-O-(1-Carboxyvinyl)-3-phosphoshikimate <=> Chorismate + Orthophosphate (R01714, EC 4.2.3.5). Catalysed by chorismate synthase: aroC1 (BAA_1606), aroC2 (BAA_3011).

Glycolysis, core module involving three-carbon compounds (module M00002, complete in this genome)
1. Glycerone phosphate <=> D-Glyceraldehyde 3-phosphate. D-Glyceraldehyde 3-phosphate <=> Glycerone phosphate (R01015, EC 5.3.1.1). Catalysed by triosephosphate isomerase (TIM): tpi (BAA_5396).
2. D-Glyceraldehyde 3-phosphate <=> 3-Phospho-D-glyceroyl phosphate. D-Glyceraldehyde 3-phosphate + Orthophosphate + NAD+ <=> 3-Phospho-D-glyceroyl phosphate + NADH + H+ (R01061, EC 1.2.1.12, 1.2.1.59). Catalysed by glyceraldehyde 3-phosphate dehydrogenase (phosphorylating): gap2 (BAA_5398); glyceraldehyde-3-phosphate dehydrogenase (NAD(P)+) (phosphorylating): gap1 (BAA_4838). Alternatively: D-Glyceraldehyde 3-phosphate + Orthophosphate + NADP+ <=> 3-Phospho-D-glyceroyl phosphate + NADPH + H+ (R01063, EC 1.2.1.59). Catalysed by glyceraldehyde-3-phosphate dehydrogenase (NAD(P)+) (phosphorylating): gap1.
3. 3-Phospho-D-glyceroyl phosphate <=> 3-Phospho-D-glycerate. ATP + 3-Phospho-D-glycerate <=> ADP + 3-Phospho-D-glyceroyl phosphate (R01512, EC 2.7.2.3). Catalysed by phosphoglycerate kinase: pgk (BAA_5397).
4. 3-Phospho-D-glycerate <=> 2-Phospho-D-glycerate. 2-Phospho-D-glycerate <=> 3-Phospho-D-glycerate (R01518, EC 5.4.2.11, 5.4.2.12). Catalysed by 2,3-bisphosphoglycerate-dependent phosphoglycerate mutase: BAA_1819, BAA_2142, gpm (BAA_2544), BAA_3901, BAA_5239; 2,3-bisphosphoglycerate-independent phosphoglycerate mutase: gpmI (BAA_5395).
5. 2-Phospho-D-glycerate <=> Phosphoenolpyruvate. 2-Phospho-D-glycerate <=> Phosphoenolpyruvate + H2O (R00658, EC 4.2.1.11). Catalysed by enolase 1/2/3: eno (BAA_5394).
6. Phosphoenolpyruvate => Pyruvate. ATP + Pyruvate <=> ADP + Phosphoenolpyruvate (R00200, EC 2.7.1.40). Catalysed by pyruvate kinase: pykA1 (BAA_3417), pyk (BAA_4854).

Tryptophan biosynthesis, chorismate => tryptophan (module M00023, complete in this genome)
1. Chorismate => Anthranilate. Chorismate + Ammonia <=> Anthranilate + Pyruvate + H2O (R00985, EC 4.1.3.27). Catalysed by anthranilate synthase component I: trpE (BAA_1324); anthranilate synthase component II: BAA_1325. Alternatively: Chorismate + L-Glutamine <=> Anthranilate + Pyruvate + L-Glutamate (R00986, EC 4.1.3.27). Catalysed by anthranilate synthase component I: trpE; anthranilate synthase component II: BAA_1325.
2. Anthranilate => N-(5-Phospho-D-ribosyl)anthranilate. N-(5-Phospho-D-ribosyl)anthranilate + Diphosphate <=> Anthranilate + 5-Phospho-alpha-D-ribose 1-diphosphate (R01073, EC 2.4.2.18). Catalysed by anthranilate phosphoribosyltransferase: trpD (BAA_1326).
3. N-(5-Phospho-D-ribosyl)anthranilate <=> 1-(2-Carboxyphenylamino)-1-deoxy-D-ribulose 5-phosphate (R03509, EC 5.3.1.24). Catalysed by phosphoribosylanthranilate isomerase: trpF (BAA_1328).
4. 1-(2-Carboxyphenylamino)-1-deoxy-D-ribulose 5-phosphate => Indoleglycerol phosphate. 1-(2-Carboxyphenylamino)-1-deoxy-D-ribulose 5-phosphate <=> Indoleglycerol phosphate + CO2 + H2O (R03508, EC 4.1.1.48). Catalysed by indole-3-glycerol phosphate synthase: BAA_1327.
5. Indoleglycerol phosphate => L-Tryptophan. L-Serine + Indoleglycerol phosphate <=> L-Tryptophan + D-Glyceraldehyde 3-phosphate + H2O (R02722, EC 4.2.1.20). Catalysed by tryptophan synthase alpha chain: trpA (BAA_1330); tryptophan synthase beta chain: trpB (BAA_1329).

Ornithine biosynthesis, glutamate => ornithine (module M00028, complete in this genome)
1. L-Glutamate => N-Acetyl-L-glutamate. Acetyl-CoA + L-Glutamate <=> CoA + N-Acetyl-L-glutamate (R00259, EC 2.3.1.1). Catalysed by amino-acid N-acetyltransferase: BAA_0939; glutamate N-acetyltransferase / amino-acid N-acetyltransferase: argJ (BAA_4375).
2. N-Acetyl-L-glutamate => N-Acetyl-L-glutamate 5-phosphate. ATP + N-Acetyl-L-glutamate <=> ADP + N-Acetyl-L-glutamate 5-phosphate (R02649, EC 2.7.2.8). Catalysed by acetylglutamate kinase: argB (BAA_4374).
3. N-Acetyl-L-glutamate 5-phosphate => N-Acetyl-L-glutamate 5-semialdehyde. N-Acetyl-L-glutamate 5-semialdehyde + Orthophosphate + NADP+ <=> N-Acetyl-L-glutamate 5-phosphate + NADPH + H+ (R03443, EC 1.2.1.38). Catalysed by N-acetyl-gamma-glutamyl-phosphate reductase: argC (BAA_4376).
4. N-Acetyl-L-glutamate 5-semialdehyde => N-Acetylornithine. N-Acetylornithine + 2-Oxoglutarate <=> N-Acetyl-L-glutamate 5-semialdehyde + L-Glutamate (R02283, EC 2.6.1.11). Catalysed by acetylornithine/N-succinyldiaminopimelate aminotransferase: BAA_3079, argD (BAA_4373).
5. N-Acetylornithine => L-Ornithine. N-Acetylornithine + H2O <=> Acetate + L-Ornithine (R00669, EC 3.5.1.16). Catalysed by acetylornithine deacetylase: BAA_2361. Alternatively: N-Acetylornithine + L-Glutamate <=> L-Ornithine + N-Acetyl-L-glutamate (R02282, EC 2.3.1.35). Catalysed by glutamate N-acetyltransferase / amino-acid N-acetyltransferase: argJ.

Cysteine biosynthesis, methionine => cysteine (module M00609, complete in this genome)
1. L-Methionine => S-Adenosyl-L-methionine. Orthophosphate + Diphosphate + S-Adenosyl-L-methionine <=> ATP + L-Methionine + H2O (R00177, EC 2.5.1.6). Catalysed by S-adenosylmethionine synthetase: metK (BAA_5031).
2. S-Adenosyl-L-methionine <=> S-Adenosyl-L-homocysteine (R10404, EC 2.1.1.-). Catalysed by putative AdoMet-dependent methyltransferase: BAA_4623.
3. S-Adenosyl-L-homocysteine => S-Ribosyl-L-homocysteine. S-Adenosyl-L-homocysteine + H2O <=> S-Ribosyl-L-homocysteine + Adenine (R00194, EC 3.2.2.9). Catalysed by adenosylhomocysteine nucleosidase: BAA_2623, BAA_4622.
4. S-Ribosyl-L-homocysteine => L-Homocysteine. S-Ribosyl-L-homocysteine <=> (S)-4,5-Dihydroxypentane-2,3-dione + L-Homocysteine (R01291, EC 4.4.1.21). Catalysed by S-ribosylhomocysteine lyase: luxS (BAA_5058).
5. L-Homocysteine => L-Cystathionine. O-Acetyl-L-serine + L-Homocysteine <=> L-Cystathionine + Acetate (R10305, EC 2.5.1.134). Catalysed by cystathionine beta-synthase (O-acetyl-L-serine): cysM (BAA_4621).
6. L-Cystathionine => L-Cysteine. L-Cystathionine + H2O <=> L-Cysteine + Ammonia + 2-Oxobutanoate (R01001, EC 4.4.1.1). Catalysed by cystathionine gamma-lyase / homocysteine desulfhydrase: BAA_4620.

Pentose phosphate pathway, non-oxidative phase, fructose-6P => ribose-5P (module M00007, complete in this genome)
1. D-Fructose 6-phosphate + D-Glyceraldehyde 3-phosphate <=> D-Erythrose 4-phosphate + D-Xylulose 5-phosphate (R01067, EC 2.2.1.1). Catalysed by transketolase: tkt1 (BAA_3466), tkt2 (BAA_3769).
2. D-Erythrose 4-phosphate + D-Fructose 6-phosphate <=> Sedoheptulose 7-phosphate + D-Glyceraldehyde 3-phosphate. Sedoheptulose 7-phosphate + D-Glyceraldehyde 3-phosphate <=> D-Erythrose 4-phosphate + D-Fructose 6-phosphate (R08575, EC 2.2.1.2). Catalysed by transaldolase: BAA_0754, BAA_3464.
3. Sedoheptulose 7-phosphate + D-Glyceraldehyde 3-phosphate <=> D-Ribose 5-phosphate + D-Xylulose 5-phosphate (R01641, EC 2.2.1.1). Catalysed by transketolase: tkt1, tkt2.
4. D-Xylulose 5-phosphate <=> D-Ribulose 5-phosphate. D-Ribulose 5-phosphate <=> D-Xylulose 5-phosphate (R01529, EC 5.1.3.1). Catalysed by ribulose-phosphate 3-epimerase: rpe (BAA_4022).
5. D-Ribulose 5-phosphate <=> D-Ribose 5-phosphate. D-Ribose 5-phosphate <=> D-Ribulose 5-phosphate (R01056, EC 5.3.1.6). Catalysed by ribose 5-phosphate isomerase A: rpiA (BAA_2854); ribose 5-phosphate isomerase B: BAA_5588.

Citrate cycle, first carbon oxidation, oxaloacetate => 2-oxoglutarate (module M00010, complete in this genome)
1. Oxaloacetate + Acetyl-CoA => Citrate. Citrate + CoA <=> Acetyl-CoA + H2O + Oxaloacetate (R00351, EC 2.3.3.1, 2.3.3.5). Catalysed by citrate synthase: mmgD (BAA_2406); 2-methylcitrate synthase: citZ (BAA_4850).
2. Citrate => Isocitrate. Citrate <=> cis-Aconitate + H2O (R01325, EC 4.2.1.3). Catalysed by aconitate hydratase A / 2-methylisocitrate dehydratase: acnA (BAA_3705). Then: Isocitrate <=> cis-Aconitate + H2O (R01900, EC 4.2.1.3). Catalysed by aconitate hydratase A / 2-methylisocitrate dehydratase: acnA. Alternatively: Citrate <=> Isocitrate (R01324, EC 4.2.1.3). Catalysed by aconitate hydratase A / 2-methylisocitrate dehydratase: acnA.
3. Isocitrate => 2-Oxoglutarate. Isocitrate + NADP+ <=> Oxalosuccinate + NADPH + H+ (R01899, EC 1.1.1.42). Catalysed by isocitrate dehydrogenase: icd (BAA_4849). Then: Oxalosuccinate <=> 2-Oxoglutarate + CO2 (R00268, EC 1.1.1.42). Catalysed by isocitrate dehydrogenase: icd. Alternatively: Isocitrate + NADP+ <=> 2-Oxoglutarate + CO2 + NADPH + H+ (R00267, EC 1.1.1.42). Catalysed by isocitrate dehydrogenase: icd.

Proline biosynthesis, glutamate => proline (module M00015, complete in this genome)
1. L-Glutamate => L-Glutamyl 5-phosphate. ATP + L-Glutamate <=> ADP + L-Glutamyl 5-phosphate (R00239, EC 2.7.2.11). Catalysed by glutamate 5-kinase: proB (BAA_3047).
2. L-Glutamyl 5-phosphate => L-Glutamate 5-semialdehyde. L-Glutamate 5-semialdehyde + Orthophosphate + NADP+ <=> L-Glutamyl 5-phosphate + NADPH + H+ (R03313, EC 1.2.1.41). Catalysed by glutamate-5-semialdehyde dehydrogenase: proA (BAA_3046).
3. L-Glutamate 5-semialdehyde => (S)-1-Pyrroline-5-carboxylate. L-Glutamate 5-semialdehyde <=> (S)-1-Pyrroline-5-carboxylate + H2O (R03314). Non-enzymatic.
4. (S)-1-Pyrroline-5-carboxylate => L-Proline. L-Proline + NADP+ <=> (S)-1-Pyrroline-5-carboxylate + NADPH + H+ (R01251, EC 1.5.1.2). Catalysed by pyrroline-5-carboxylate reductase: proC1 (BAA_3048), proC2 (BAA_3190), proC3 (BAA_4381).

Arginine biosynthesis, ornithine => arginine (module M00844, complete in this genome)
1. Carbamoyl phosphate + L-Ornithine => L-Citrulline. Carbamoyl phosphate + L-Ornithine <=> Orthophosphate + L-Citrulline (R01398, EC 2.1.3.3). Catalysed by ornithine carbamoyltransferase: argF (BAA_4372).
2. L-Citrulline + L-Aspartate => N-(L-Arginino)succinate. ATP + L-Citrulline + L-Aspartate <=> AMP + Diphosphate + N-(L-Arginino)succinate (R01954, EC 6.3.4.5). Catalysed by argininosuccinate synthase: argG (BAA_4891).
3. N-(L-Arginino)succinate => L-Arginine + Fumarate. N-(L-Arginino)succinate <=> Fumarate + L-Arginine (R01086, EC 4.3.2.1). Catalysed by argininosuccinate lyase: argH1 (BAA_3633), argH2 (BAA_4890).

Cysteine biosynthesis, serine => cysteine (module M00021, complete in this genome)
1. L-Serine => O-Acetyl-L-serine. L-Serine + Acetyl-CoA <=> O-Acetyl-L-serine + CoA (R00586, EC 2.3.1.30). Catalysed by serine O-acetyltransferase: cysE (BAA_0104).
2. O-Acetyl-L-serine + Hydrogen sulfide => L-Cysteine. O-Acetyl-L-serine + Hydrogen sulfide <=> L-Cysteine + Acetate (R00897, EC 2.5.1.47). Catalysed by cysteine synthase: cysK1 (BAA_0080), cysK2 (BAA_1902).

Histidine biosynthesis, PRPP => histidine (module M00026, partly present)
1. 5-Phospho-alpha-D-ribose 1-diphosphate => 1-(5-Phospho-D-ribosyl)-ATP. 1-(5-Phospho-D-ribosyl)-ATP + Diphosphate <=> ATP + 5-Phospho-alpha-D-ribose 1-diphosphate (R01071, EC 2.4.2.17). Catalysed by ATP phosphoribosyltransferase: hisG (BAA_1492); ATP phosphoribosyltransferase regulatory subunit: hisZ (BAA_1491).
2. 1-(5-Phospho-D-ribosyl)-ATP => Phosphoribosyl-AMP. 1-(5-Phospho-D-ribosyl)-ATP + H2O <=> Phosphoribosyl-AMP + Diphosphate (R04035, EC 3.6.1.31). Catalysed by phosphoribosyl-ATP pyrophosphohydrolase: hisI (BAA_1499).
3. Phosphoribosyl-AMP => 5-(5-Phospho-D-ribosylaminoformimino)-1-(5-phosphoribosyl)-imidazole-4-carboxamide. Reaction R04037. No gene is listed for this step.
4. 5-(5-Phospho-D-ribosylaminoformimino)-1-(5-phosphoribosyl)-imidazole-4-carboxamide <=> N-(5'-Phospho-D-1'-ribulosylformimino)-5-amino-1-(5''-phospho-D-ribosyl)-4-imidazolecarboxamide (R04640, EC 5.3.1.16). Catalysed by phosphoribosylformimino-5-aminoimidazole carboxamide ribotide isomerase: hisA (BAA_1496).
5. N-(5'-Phospho-D-1'-ribulosylformimino)-5-amino-1-(5''-phospho-D-ribosyl)-4-imidazolecarboxamide => D-erythro-1-(Imidazol-4-yl)glycerol 3-phosphate. N-(5'-Phospho-D-1'-ribulosylformimino)-5-amino-1-(5''-phospho-D-ribosyl)-4-imidazolecarboxamide + L-Glutamine <=> D-erythro-1-(Imidazol-4-yl)glycerol 3-phosphate + 1-(5'-Phosphoribosyl)-5-amino-4-imidazolecarboxamide + L-Glutamate (R04558, EC 4.3.2.10). Catalysed by imidazole glycerol-phosphate synthase subunit HisF: hisF (BAA_1497); imidazole glycerol-phosphate synthase subunit HisH: hisH (BAA_1495).
6. D-erythro-1-(Imidazol-4-yl)glycerol 3-phosphate => 3-(Imidazol-4-yl)-2-oxopropyl phosphate. D-erythro-1-(Imidazol-4-yl)glycerol 3-phosphate <=> 3-(Imidazol-4-yl)-2-oxopropyl phosphate + H2O (R03457, EC 4.2.1.19). Catalysed by imidazoleglycerol-phosphate dehydratase: hisB (BAA_1494).
7. 3-(Imidazol-4-yl)-2-oxopropyl phosphate => L-Histidinol phosphate. L-Histidinol phosphate + 2-Oxoglutarate <=> 3-(Imidazol-4-yl)-2-oxopropyl phosphate + L-Glutamate (R03243, EC 2.6.1.9). Catalysed by histidinol-phosphate aminotransferase: hisC1 (BAA_1608), hisC2 (BAA_3010).
8. L-Histidinol phosphate => L-Histidinol. L-Histidinol phosphate + H2O <=> L-Histidinol + Orthophosphate (R03013, EC 3.1.3.15). Catalysed by histidinol-phosphatase (PHP family): BAA_1500.
9. L-Histidinol => L-Histidinal. L-Histidinol + NAD+ <=> L-Histidinal + NADH + H+ (R03012, EC 1.1.1.23). Catalysed by histidinol dehydrogenase: hisD (BAA_1493).
10. L-Histidinal => L-Histidine. L-Histidinal + H2O + NAD+ <=> L-Histidine + NADH + H+ (R01163, EC 1.1.1.23). Catalysed by histidinol dehydrogenase: hisD.

Isoleucine biosynthesis, pyruvate => 2-oxobutanoate (module M00535, partly present)
1. Pyruvate => (R)-2-Methylmalate. Reaction R07399. No gene is listed for this step.
2. (R)-2-Methylmalate => 2-Methylmaleate. (R)-2-Methylmalate <=> 2-Methylmaleate + H2O (R03896, EC 4.2.1.35). Catalysed by 3-isopropylmalate/(R)-2-methylmalate dehydratase large subunit: leuC (BAA_1489); 3-isopropylmalate/(R)-2-methylmalate dehydratase small subunit: leuD (BAA_1490).
3. 2-Methylmaleate => D-erythro-3-Methylmalate. 2-Methylmaleate + H2O <=> D-erythro-3-Methylmalate (R03898, EC 4.2.1.35). Catalysed by 3-isopropylmalate/(R)-2-methylmalate dehydratase large subunit: leuC; 3-isopropylmalate/(R)-2-methylmalate dehydratase small subunit: leuD.
4. D-erythro-3-Methylmalate => 2-Oxobutanoate. 2-Oxobutanoate + CO2 + NADH + H+ <=> D-erythro-3-Methylmalate + NAD+ (R00994, EC 1.1.1.85). Catalysed by 3-isopropylmalate dehydrogenase: leuB (BAA_1488).

Serine biosynthesis, glycerate-3P => serine (module M00020, partly present)
1. 3-Phospho-D-glycerate <=> 3-Phosphonooxypyruvate. 3-Phospho-D-glycerate + NAD+ <=> 3-Phosphonooxypyruvate + NADH + H+ (R01513, EC 1.1.1.95). Catalysed by D-3-phosphoglycerate dehydrogenase / 2-oxoglutarate reductase: BAA_3355.
2. 3-Phosphonooxypyruvate <=> O-Phospho-L-serine. O-Phospho-L-serine + 2-Oxoglutarate <=> 3-Phosphonooxypyruvate + L-Glutamate (R04173, EC 2.6.1.52). Catalysed by phosphoserine aminotransferase: serC (BAA_3356).
3. O-Phospho-L-serine => L-Serine. Reaction R00582. No gene is listed for this step.

Formaldehyde assimilation, ribulose monophosphate pathway (module M00345, partly present)
1. D-Ribulose 5-phosphate + Formaldehyde <=> D-arabino-Hex-3-ulose 6-phosphate. Reaction R05338. No gene is listed for this step.
2. D-arabino-Hex-3-ulose 6-phosphate <=> D-Fructose 6-phosphate. Reaction R05339. No gene is listed for this step.
3. D-Fructose 6-phosphate <=> D-Fructose 1,6-bisphosphate. ATP + D-Fructose 6-phosphate <=> ADP + D-Fructose 1,6-bisphosphate (R00756, EC 2.7.1.11). Catalysed by 6-phosphofructokinase 1: pfkA (BAA_4855).
4. D-Fructose 1,6-bisphosphate <=> D-Glyceraldehyde 3-phosphate. D-Fructose 1,6-bisphosphate <=> Glycerone phosphate + D-Glyceraldehyde 3-phosphate (R01068, EC 4.1.2.13). Catalysed by fructose-bisphosphate aldolase, class II: fba1 (BAA_2574), fba2 (BAA_5605).

Further reactions
  N-Succinyl-2-L-amino-6-oxoheptanedioate => N-Succinyl-LL-2,6-diaminoheptanedioate. N-Succinyl-LL-2,6-diaminoheptanedioate + 2-Oxoglutarate <=> N-Succinyl-2-L-amino-6-oxoheptanedioate + L-Glutamate (R04475, EC 2.6.1.17). Catalysed by acetylornithine/N-succinyldiaminopimelate aminotransferase: BAA_3079, argD.
  N-Acetyl-L-citrulline => L-Citrulline. N-Acetyl-L-citrulline + H2O <=> Acetate + L-Citrulline (R09107, EC 3.5.1.16). Catalysed by acetylornithine deacetylase: BAA_2361.
  2,3,4,5-Tetrahydrodipicolinate => LL-2,6-Diaminoheptanedioate. LL-2,6-Diaminoheptanedioate + 2-Oxoglutarate <=> 2,3,4,5-Tetrahydrodipicolinate + L-Glutamate + H2O (R07613, EC 2.6.1.83). Catalysed by LL-diaminopimelate aminotransferase: BAA_2955.
  L-Threonine => 2-Oxobutanoate. L-Threonine <=> 2-Oxobutanoate + Ammonia (R00996, EC 4.3.1.19). Catalysed by threonine dehydratase: ilvA (BAA_1923), tdcB (BAA_2526).
  L-Arginine => L-Ornithine + Urea. L-Arginine + H2O <=> L-Ornithine + Urea (R00551, EC 3.5.3.1). Catalysed by arginase: rocF (BAA_0184).
  O-Phospho-L-homoserine => L-Threonine. O-Phospho-L-homoserine + H2O <=> L-Threonine + Orthophosphate (R01466, EC 4.2.3.1). Catalysed by threonine synthase: thrC (BAA_2037).
  Chorismate <=> Prephenate (R01715, EC 5.4.99.5). Catalysed by 3-deoxy-7-phosphoheptulonate synthase / chorismate mutase: BAA_3012.
  Prephenate => Phenylpyruvate. Prephenate <=> Phenylpyruvate + H2O + CO2 (R01373, EC 4.2.1.51). Catalysed by prephenate dehydratase: pheA (BAA_4683).
  Phenylpyruvate => L-Phenylalanine. L-Phenylalanine + 2-Oxoglutarate <=> Phenylpyruvate + L-Glutamate (R00694, EC 2.6.1.1, 2.6.1.9). Catalysed by aspartate aminotransferase: aspB (BAA_1635); histidinol-phosphate aminotransferase: hisC1, hisC2.
  Prephenate => 3-(4-Hydroxyphenyl)pyruvate. Prephenate + NAD+ <=> 3-(4-Hydroxyphenyl)pyruvate + CO2 + NADH + H+ (R01728, EC 1.3.1.12). Catalysed by prephenate dehydrogenase: tyrA (BAA_3009).
  3-(4-Hydroxyphenyl)pyruvate => L-Tyrosine. L-Tyrosine + 2-Oxoglutarate <=> 3-(4-Hydroxyphenyl)pyruvate + L-Glutamate (R00734, EC 2.6.1.1, 2.6.1.9). Catalysed by aspartate aminotransferase: aspB; histidinol-phosphate aminotransferase: hisC1, hisC2.
  L-Arogenate => L-Phenylalanine. L-Arogenate <=> L-Phenylalanine + H2O + CO2 (R00691, EC 4.2.1.51). Catalysed by prephenate dehydratase: pheA.
  D-Ribose 5-phosphate => 5-Phospho-alpha-D-ribose 1-diphosphate. ATP + D-Ribose 5-phosphate <=> AMP + 5-Phospho-alpha-D-ribose 1-diphosphate (R01049, EC 2.7.6.1). Catalysed by ribose-phosphate pyrophosphokinase: prsA (BAA_0060).
  L-Aspartate 4-semialdehyde => L-2,4-Diaminobutanoate. L-Glutamate + L-Aspartate 4-semialdehyde <=> 2-Oxoglutarate + L-2,4-Diaminobutanoate (R06977, EC 2.6.1.76). Catalysed by diaminobutyrate-2-oxoglutarate transaminase: BAA_3347.
  Pyruvate => Oxaloacetate. ATP + Pyruvate + HCO3- <=> ADP + Orthophosphate + Oxaloacetate (R00344, EC 6.4.1.1). Catalysed by pyruvate carboxylase: pyc (BAA_4182).
  3-Methyl-2-oxobutanoic acid => alpha-Isopropylmalate. alpha-Isopropylmalate + CoA <=> Acetyl-CoA + 3-Methyl-2-oxobutanoic acid + H2O (R01213, EC 2.3.3.13). Catalysed by 2-isopropylmalate synthase: leuA (BAA_1487).
  alpha-Isopropylmalate => (2R,3S)-3-Isopropylmalate. (2R,3S)-3-Isopropylmalate <=> alpha-Isopropylmalate (R10170, EC 4.2.1.33). Catalysed by 3-isopropylmalate/(R)-2-methylmalate dehydratase large subunit: leuC; 3-isopropylmalate/(R)-2-methylmalate dehydratase small subunit: leuD.
  (2R,3S)-3-Isopropylmalate => 4-Methyl-2-oxopentanoate. (2R,3S)-3-Isopropylmalate + NAD+ <=> 4-Methyl-2-oxopentanoate + CO2 + NADH + H+ (R10052, EC 1.1.1.85). Catalysed by 3-isopropylmalate dehydrogenase: leuB.
  L-Aspartate <=> Oxaloacetate. L-Aspartate + 2-Oxoglutarate <=> Oxaloacetate + L-Glutamate (R00355, EC 2.6.1.1). Catalysed by aspartate aminotransferase: aspB.
  L-Aspartate => L-Asparagine. ATP + L-Aspartate + Ammonia <=> AMP + Diphosphate + L-Asparagine (R00483, EC 6.3.1.1). Catalysed by aspartate--ammonia ligase: asnA (BAA_1876).
  L-Aspartate => L-Asparagine. ATP + L-Aspartate + L-Glutamine + H2O <=> AMP + Diphosphate + L-Asparagine + L-Glutamate (R00578, EC 6.3.5.4). Catalysed by asparagine synthase (glutamine-hydrolysing): asnO1 (BAA_1239), asnO2 (BAA_1826), asnO3 (BAA_2313).
  L-Glutamate => L-Glutamine. ATP + L-Glutamate + Ammonia <=> ADP + Orthophosphate + L-Glutamine (R00253, EC 6.3.1.2). Catalysed by glutamine synthetase: glnA (BAA_3856).
  L-Glutamine => L-Glutamate. 2 L-Glutamate + NADP+ <=> L-Glutamine + 2-Oxoglutarate + NADPH + H+ (R00114, EC 1.4.1.13). Catalysed by glutamate synthase (NADPH) large chain: BAA_0592.
  Glycine <=> L-Serine. 5,10-Methylenetetrahydrofolate + Glycine + H2O <=> Tetrahydrofolate + L-Serine (R00945, EC 2.1.2.1). Catalysed by glycine hydroxymethyltransferase: glyA (BAA_5586).
  L-Serine => Pyruvate. L-Serine <=> Pyruvate + Ammonia (R00220, EC 4.3.1.17, 4.3.1.19). Catalysed by L-serine dehydratase: sdaAA1 (BAA_3344), sdaAB1 (BAA_3345), sdaAA2 (BAA_4382), sdaAB2 (BAA_4383); threonine dehydratase: ilvA, tdcB.
  (S)-1-Pyrroline-5-carboxylate => L-Proline. L-Proline + NAD+ <=> (S)-1-Pyrroline-5-carboxylate + NADH + H+ (R01248, EC 1.5.1.2). Catalysed by pyrroline-5-carboxylate reductase: proC1, proC2, proC3.
  O-Phospho-L-serine => L-Cysteine. O-Phospho-L-serine + Hydrogen sulfide <=> L-Cysteine + Orthophosphate (R07274, EC 2.5.1.47). Catalysed by cysteine synthase: cysK1, cysK2.
  L-Phenylalanine => L-Tyrosine. Tetrahydrobiopterin + L-Phenylalanine + Oxygen <=> Dihydrobiopterin + L-Tyrosine + H2O (R01795, EC 1.14.16.1). Catalysed by phenylalanine-4-hydroxylase: BAA_4605.
  L-Histidinol => L-Histidine. L-Histidinol + 2 NAD+ + H2O <=> L-Histidine + 2 NADH + 2 H+ (R01158, EC 1.1.1.23). Catalysed by histidinol dehydrogenase: hisD.
  L-Leucine <=> 4-Methyl-2-oxopentanoate. L-Leucine + 2-Oxoglutarate <=> 4-Methyl-2-oxopentanoate + L-Glutamate (R01090, EC 2.6.1.42). Catalysed by branched-chain amino acid aminotransferase: ilvE1, ilvE2.

Modules complete in this genome
  Lysine biosynthesis, DAP aminotransferase pathway, aspartate => lysine (M00527)
  Valine/isoleucine biosynthesis, pyruvate => valine / 2-oxobutanoate => isoleucine (M00019)
  Cysteine biosynthesis, serine => cysteine (M00021)
  Shikimate pathway, phosphoenolpyruvate + erythrose-4P => chorismate (M00022)
  Tryptophan biosynthesis, chorismate => tryptophan (M00023)
  Ornithine biosynthesis, glutamate => ornithine (M00028)
  Citrate cycle, first carbon oxidation, oxaloacetate => 2-oxoglutarate (M00010)
  Glycolysis, core module involving three-carbon compounds (M00002)
  PRPP biosynthesis, ribose-5P => PRPP (M00005)
  Lysine biosynthesis, acetyl-DAP pathway, aspartate => lysine (M00525)
  Pentose phosphate pathway, non-oxidative phase, fructose-6P => ribose-5P (M00007)
  Proline biosynthesis, glutamate => proline (M00015)
  Methionine biosynthesis, aspartate => homoserine => methionine (M00017)
  Threonine biosynthesis, aspartate => homoserine => threonine (M00018)
  Isoleucine biosynthesis, threonine => 2-oxobutanoate => isoleucine (M00570)
  Leucine biosynthesis, 2-oxoisovalerate => 2-oxoisocaproate (M00432)
  Cysteine biosynthesis, methionine => cysteine (M00609)
  Arginine biosynthesis, ornithine => arginine (M00844)
